Pathway: Fatty acid metabolism - Labeo rohita (rohu) (part 2 of 2)
KEGG pathway lroh01212
Organism: Labeo rohita (rohu) (Eukaryotes > Animals > Fishes > Cypriniformes)
The steps and any description are KEGG's general ones. This genome's genes are matched to them by orthology.

## beta-Oxidation (module M00087, complete in this genome)
24. 3-Oxohexanoyl-CoA <=> Butanoyl-CoA + Acetyl-CoA. Acetyl-CoA + Butanoyl-CoA <=> CoA + 3-Oxohexanoyl-CoA (R01177, EC 2.3.1.16, 2.3.1.9). Catalysed by acetyl-CoA C-acetyltransferase: acat1 (127172456), acat2 (127183449); acetyl-CoA acyltransferase 2: acaa2; acetyl-CoA acyltransferase: hadhb; acetyl-CoA acyltransferase 1: acaa1.
25. Butanoyl-CoA <=> Crotonoyl-CoA. Butanoyl-CoA + FAD <=> FADH2 + Crotonoyl-CoA (R01175, EC 1.3.3.6, 1.3.8.1, 1.3.8.7). Catalysed by acyl-CoA oxidase: acox1, acox3; butyryl-CoA dehydrogenase: acads; acyl-CoA dehydrogenase: acadm; short-chain 2-methylacyl-CoA dehydrogenase: acadsb.
26. Crotonoyl-CoA <=> (S)-3-Hydroxybutanoyl-CoA. (S)-3-Hydroxybutanoyl-CoA <=> Crotonoyl-CoA + H2O (R03026, EC 4.2.1.17). Catalysed by enoyl-CoA hydratase: echs1; enoyl-CoA hydratase / 3-hydroxyacyl-CoA dehydrogenase / 3,2-trans-enoyl-CoA isomerase: ehhadh; enoyl-CoA hydratase / long-chain 3-hydroxyacyl-CoA dehydrogenase: hadhab, hadhaa.
27. (S)-3-Hydroxybutanoyl-CoA <=> Acetoacetyl-CoA. (S)-3-Hydroxybutanoyl-CoA + NAD+ <=> Acetoacetyl-CoA + NADH + H+ (R01975, EC 1.1.1.35). Catalysed by 3-hydroxyacyl-CoA dehydrogenase: hadh; enoyl-CoA hydratase / 3-hydroxyacyl-CoA dehydrogenase / 3,2-trans-enoyl-CoA isomerase: ehhadh.
28. Acetoacetyl-CoA <=> Acetyl-CoA. 2 Acetyl-CoA <=> CoA + Acetoacetyl-CoA (R00238, EC 2.3.1.16, 2.3.1.9). Catalysed by acetyl-CoA C-acetyltransferase: acat1, acat2; acetyl-CoA acyltransferase 2: acaa2; acetyl-CoA acyltransferase: hadhb; acetyl-CoA acyltransferase 1: acaa1.

## Fatty acid elongation in mitochondria (module M00085, complete in this genome)
1. Acyl-CoA + Acetyl-CoA => 3-Oxoacyl-CoA. Acyl-CoA + Acetyl-CoA <=> CoA + 3-Oxoacyl-CoA (R00391, EC 2.3.1.16). Catalysed by acetyl-CoA acyltransferase 2: acaa2; acetyl-CoA acyltransferase: hadhb.
2. 3-Oxoacyl-CoA => (3S)-3-Hydroxyacyl-CoA. (3S)-3-Hydroxyacyl-CoA + NAD+ <=> 3-Oxoacyl-CoA + NADH + H+ (R01778, EC 1.1.1.211, 1.1.1.35). Catalysed by 3-hydroxyacyl-CoA dehydrogenase: hadh; enoyl-CoA hydratase / long-chain 3-hydroxyacyl-CoA dehydrogenase: hadhab, hadhaa.
3. (3S)-3-Hydroxyacyl-CoA => trans-2,3-Dehydroacyl-CoA. (3S)-3-Hydroxyacyl-CoA <=> trans-2,3-Dehydroacyl-CoA + H2O (R02685, EC 4.2.1.17). Catalysed by enoyl-CoA hydratase: echs1; enoyl-CoA hydratase / long-chain 3-hydroxyacyl-CoA dehydrogenase: hadhab, hadhaa.
4. trans-2,3-Dehydroacyl-CoA => Acyl-CoA. Acyl-CoA + NADP+ <=> trans-2,3-Dehydroacyl-CoA + NADPH + H+ (R07162, EC 1.3.1.38). Catalysed by mitochondrial enoyl-[acyl-carrier protein] reductase / trans-2-enoyl-CoA reductase: mecr, 127182907.
5. From the substrate of step 1: Butanoyl-CoA + Acetyl-CoA <=> 3-Oxohexanoyl-CoA. Reaction R01177 (acat1, acat2, acaa2, hadhb, acaa1), as in step 24 of module M00087.
6. 3-Oxohexanoyl-CoA <=> (S)-Hydroxyhexanoyl-CoA. Reaction R04748 (hadh, ehhadh, hadhab, hadhaa), as in step 23 of module M00087.
7. (S)-Hydroxyhexanoyl-CoA <=> trans-Hex-2-enoyl-CoA. Reaction R04749 (echs1, ehhadh, hadhab, hadhaa), as in step 22 of module M00087.
8. trans-Hex-2-enoyl-CoA => Hexanoyl-CoA. trans-Hex-2-enoyl-CoA + NADPH + H+ <=> Hexanoyl-CoA + NADP+ (R06985, EC 1.3.1.38). Catalysed by mitochondrial enoyl-[acyl-carrier protein] reductase / trans-2-enoyl-CoA reductase: mecr, 127182907.
9. Hexanoyl-CoA + Acetyl-CoA <=> 3-Oxooctanoyl-CoA. Reaction R04747 (acaa2, hadhb, acaa1), as in step 20 of module M00087.
10. 3-Oxooctanoyl-CoA <=> (S)-3-Hydroxyoctanoyl-CoA. Reaction R04745 (hadh, ehhadh, hadhab, hadhaa), as in step 19 of module M00087.
11. (S)-3-Hydroxyoctanoyl-CoA <=> trans-Oct-2-enoyl-CoA. Reaction R04746 (echs1, ehhadh, hadhab, hadhaa), as in step 18 of module M00087.
12. trans-Oct-2-enoyl-CoA => Octanoyl-CoA. Octanoyl-CoA + NADP+ <=> trans-Oct-2-enoyl-CoA + NADPH + H+ (R03776, EC 1.3.1.38). Catalysed by mitochondrial enoyl-[acyl-carrier protein] reductase / trans-2-enoyl-CoA reductase: mecr, 127182907.
13. Octanoyl-CoA + Acetyl-CoA <=> 3-Oxodecanoyl-CoA. Reaction R03778 (acaa2, hadhb, acaa1), as in step 16 of module M00087.
14. 3-Oxodecanoyl-CoA <=> (S)-Hydroxydecanoyl-CoA. Reaction R04743 (hadh, ehhadh, hadhab, hadhaa), as in step 15 of module M00087.
15. (S)-Hydroxydecanoyl-CoA <=> trans-Dec-2-enoyl-CoA. Reaction R04744 (echs1, ehhadh, hadhab, hadhaa), as in step 14 of module M00087.
16. trans-Dec-2-enoyl-CoA => Decanoyl-CoA. Decanoyl-CoA + NADP+ <=> trans-Dec-2-enoyl-CoA + NADPH + H+ (R04753, EC 1.3.1.38). Catalysed by mitochondrial enoyl-[acyl-carrier protein] reductase / trans-2-enoyl-CoA reductase: mecr, 127182907.
17. Decanoyl-CoA + Acetyl-CoA <=> 3-Oxododecanoyl-CoA. Reaction R04742 (acaa2, hadhb, acaa1), as in step 12 of module M00087.
18. 3-Oxododecanoyl-CoA <=> (S)-3-Hydroxydodecanoyl-CoA. Reaction R04741 (hadh, ehhadh, hadhab, hadhaa), as in step 11 of module M00087.
19. (S)-3-Hydroxydodecanoyl-CoA <=> 2-trans-Dodecenoyl-CoA. Reaction R04170 (echs1, ehhadh, hadhab, hadhaa), as in step 10 of module M00087.
20. 2-trans-Dodecenoyl-CoA => Lauroyl-CoA. Lauroyl-CoA + NADP+ <=> 2-trans-Dodecenoyl-CoA + NADPH + H+ (R03856, EC 1.3.1.38). Catalysed by mitochondrial enoyl-[acyl-carrier protein] reductase / trans-2-enoyl-CoA reductase: mecr, 127182907.
21. Lauroyl-CoA + Acetyl-CoA <=> 3-Oxotetradecanoyl-CoA. Reaction R03858 (acaa2, hadhb, acaa1), as in step 8 of module M00087.
22. 3-Oxotetradecanoyl-CoA <=> (S)-3-Hydroxytetradecanoyl-CoA. Reaction R04739 (hadh, ehhadh, hadhab, hadhaa), as in step 7 of module M00087.
23. (S)-3-Hydroxytetradecanoyl-CoA <=> trans-Tetradec-2-enoyl-CoA. Reaction R04740 (echs1, ehhadh, hadhab, hadhaa), as in step 6 of module M00087.
24. trans-Tetradec-2-enoyl-CoA => Tetradecanoyl-CoA. Tetradecanoyl-CoA + NADP+ <=> trans-Tetradec-2-enoyl-CoA + NADPH + H+ (R03989, EC 1.3.1.38). Catalysed by mitochondrial enoyl-[acyl-carrier protein] reductase / trans-2-enoyl-CoA reductase: mecr, 127182907.
25. Tetradecanoyl-CoA + Acetyl-CoA <=> 3-Oxopalmitoyl-CoA. Reaction R03991 (acaa2, hadhb, acaa1), as in step 4 of module M00087.
26. 3-Oxopalmitoyl-CoA <=> (S)-3-Hydroxyhexadecanoyl-CoA. Reaction R04737 (hadh, ehhadh, hadhab, hadhaa), as in step 3 of module M00087.
27. (S)-3-Hydroxyhexadecanoyl-CoA <=> trans-Hexadec-2-enoyl-CoA. Reaction R04738 (echs1, ehhadh, hadhab, hadhaa), as in step 2 of module M00087.
28. trans-Hexadec-2-enoyl-CoA => Palmitoyl-CoA. Palmitoyl-CoA + NADP+ <=> trans-Hexadec-2-enoyl-CoA + NADPH + H+ (R01278, EC 1.3.1.38). Catalysed by mitochondrial enoyl-[acyl-carrier protein] reductase / trans-2-enoyl-CoA reductase: mecr, 127182907.

## beta-Oxidation, peroxisome, VLCFA (module M00861, complete in this genome)
1. (6Z,9Z,12Z,15Z,18Z,21Z)-Tetracosahexaenoyl-CoA => (2E,6Z,9Z,12Z,15Z,18Z,21Z)-Tetracosaheptaenoyl-CoA. (6Z,9Z,12Z,15Z,18Z,21Z)-Tetracosahexaenoyl-CoA + Oxygen <=> (2E,6Z,9Z,12Z,15Z,18Z,21Z)-Tetracosaheptaenoyl-CoA + Hydrogen peroxide (R07934, EC 1.3.3.6). Catalysed by acyl-CoA oxidase: acox1, acox3.
2. (2E,6Z,9Z,12Z,15Z,18Z,21Z)-Tetracosaheptaenoyl-CoA => (3R,6Z,9Z,12Z,15Z,18Z,21Z)-3-Hydroxytetracosahexaenoyl-CoA. (3R,6Z,9Z,12Z,15Z,18Z,21Z)-3-Hydroxytetracosahexaenoyl-CoA <=> (2E,6Z,9Z,12Z,15Z,18Z,21Z)-Tetracosaheptaenoyl-CoA + H2O (R07935, EC 4.2.1.119). Catalysed by (3R)-3-hydroxyacyl-CoA dehydrogenase / 3a,7a,12a-trihydroxy-5b-cholest-24-enoyl-CoA hydratase / enoyl-CoA hydratase 2: hsd17b4 (127169979).
3. (3R,6Z,9Z,12Z,15Z,18Z,21Z)-3-Hydroxytetracosahexaenoyl-CoA => (6Z,9Z,12Z,15Z,18Z,21Z)-3-Oxotetracosahexaenoyl-CoA. (3R,6Z,9Z,12Z,15Z,18Z,21Z)-3-Hydroxytetracosahexaenoyl-CoA + NAD+ <=> (6Z,9Z,12Z,15Z,18Z,21Z)-3-Oxotetracosahexaenoyl-CoA + NADH + H+ (R07936, EC 1.1.1.-). Catalysed by (3R)-3-hydroxyacyl-CoA dehydrogenase / 3a,7a,12a-trihydroxy-5b-cholest-24-enoyl-CoA hydratase / enoyl-CoA hydratase 2: hsd17b4.
4. (6Z,9Z,12Z,15Z,18Z,21Z)-3-Oxotetracosahexaenoyl-CoA => (4Z,7Z,10Z,13Z,16Z,19Z)-Docosahexaenoyl-CoA. (4Z,7Z,10Z,13Z,16Z,19Z)-Docosahexaenoyl-CoA + Acetyl-CoA <=> CoA + (6Z,9Z,12Z,15Z,18Z,21Z)-3-Oxotetracosahexaenoyl-CoA (R07937, EC 2.3.1.16, 2.3.1.176). Catalysed by acetyl-CoA acyltransferase 1: acaa1; sterol carrier protein 2: scp2a (127152598).
5. New starting compound: (6Z,9Z,12Z,15Z,18Z)-Tetracosapentaenoyl-CoA => (2E,6Z,9Z,12Z,15Z,18Z)-Tetracosahexaenoyl-CoA. (6Z,9Z,12Z,15Z,18Z)-Tetracosapentaenoyl-CoA + Oxygen <=> (2E,6Z,9Z,12Z,15Z,18Z)-Tetracosahexaenoyl-CoA + Hydrogen peroxide (R07950, EC 1.3.3.6). Catalysed by acyl-CoA oxidase: acox1, acox3.
6. (2E,6Z,9Z,12Z,15Z,18Z)-Tetracosahexaenoyl-CoA => (3R,6Z,9Z,12Z,15Z,18Z)-3-Hydroxytetracosapentaenoyl-CoA. (3R,6Z,9Z,12Z,15Z,18Z)-3-Hydroxytetracosapentaenoyl-CoA <=> (2E,6Z,9Z,12Z,15Z,18Z)-Tetracosahexaenoyl-CoA + H2O (R07951, EC 4.2.1.119). Catalysed by (3R)-3-hydroxyacyl-CoA dehydrogenase / 3a,7a,12a-trihydroxy-5b-cholest-24-enoyl-CoA hydratase / enoyl-CoA hydratase 2: hsd17b4.
7. (3R,6Z,9Z,12Z,15Z,18Z)-3-Hydroxytetracosapentaenoyl-CoA => (6Z,9Z,12Z,15Z,18Z)-3-Oxotetracosapentaenoyl-CoA. (3R,6Z,9Z,12Z,15Z,18Z)-3-Hydroxytetracosapentaenoyl-CoA + NAD+ <=> (6Z,9Z,12Z,15Z,18Z)-3-Oxotetracosapentaenoyl-CoA + NADH + H+ (R07952, EC 1.1.1.-). Catalysed by (3R)-3-hydroxyacyl-CoA dehydrogenase / 3a,7a,12a-trihydroxy-5b-cholest-24-enoyl-CoA hydratase / enoyl-CoA hydratase 2: hsd17b4.
8. (6Z,9Z,12Z,15Z,18Z)-3-Oxotetracosapentaenoyl-CoA => (4Z,7Z,10Z,13Z,16Z)-Docosapentaenoyl-CoA. (4Z,7Z,10Z,13Z,16Z)-Docosapentaenoyl-CoA + Acetyl-CoA <=> CoA + (6Z,9Z,12Z,15Z,18Z)-3-Oxotetracosapentaenoyl-CoA (R07953, EC 2.3.1.16, 2.3.1.176). Catalysed by acetyl-CoA acyltransferase 1: acaa1; sterol carrier protein 2: scp2a.

## Fatty acid biosynthesis, initiation (module M00082, complete in this genome)
1. Acetyl-CoA => Malonyl-CoA. ATP + Acetyl-CoA + HCO3- <=> ADP + Orthophosphate + Malonyl-CoA (R00742, EC 6.4.1.2). Catalysed by acetyl-CoA carboxylase / biotin carboxylase 1: acaca (127164887).
2. Malonyl-CoA => Malonyl-[acyl-carrier protein]. Malonyl-CoA + Acyl-carrier protein <=> CoA + Malonyl-[acyl-carrier protein] (R01626, EC 2.3.1.39, 2.3.1.85). Catalysed by [acyl-carrier-protein] S-malonyltransferase: mcat (127164373); fatty acid synthase, animal type: fasn.
3. From the substrate of step 1: Acetyl-CoA => Acetyl-[acyl-carrier protein]. Acetyl-CoA + Acyl-carrier protein <=> CoA + Acetyl-[acyl-carrier protein] (R01624, EC 2.3.1.85). Catalysed by fatty acid synthase, animal type: fasn.
4. Acetyl-[acyl-carrier protein] + Malonyl-[acyl-carrier protein] => Acetoacetyl-[acp]. Reaction R04355 (fasn, oxsm), as in step 1 of module M00083.

## Further reactions
  Hexadecanoic acid => Palmitoyl-CoA. ATP + Hexadecanoic acid + CoA <=> AMP + Palmitoyl-CoA + Diphosphate (R01280, EC 6.2.1.3). Catalysed by long-chain-fatty-acid---CoA ligase: acsl6 (127152411), acsl1a (127164594), acsl4b (127164964), acsl2 (127169611), acsl5 (127173788), acsl1b (127175956), acsl4a (127176080), acsl3a (127177576), acsl3b (127181643); long-chain-fatty-acid---CoA ligase: acsbg1 (127156691), 127165731, acsbg2 (127169662).
  Hexadecanoyl-[acp] => Hexadecanoic acid. Hexadecanoyl-[acp] + H2O <=> Acyl-carrier protein + Hexadecanoic acid (R01706, EC 2.3.1.85). Catalysed by fatty acid synthase, animal type: fasn.
  Hexadecanoyl-[acp] => 3-Oxostearoyl-[acp]. Hexadecanoyl-[acp] + Malonyl-[acyl-carrier protein] <=> 3-Oxostearoyl-[acp] + Acyl-carrier protein + CO2 (R07762, EC 2.3.1.179, 2.3.1.199). Catalysed by 3-oxoacyl-[acyl-carrier-protein] synthase II: oxsm; elongation of very long chain fatty acids protein 6: elovl6l (127174669), elovl6 (127176265).
  Palmitoyl-CoA => Hexadecanoic acid. Palmitoyl-CoA + H2O <=> CoA + Hexadecanoic acid (R01274, EC 3.1.2.22). Catalysed by palmitoyl-protein thioesterase: ppt2b (127161487), ppt2a.2 (127176862), ppt1 (127182411).
  Palmitoyl-CoA => 3-Oxostearoyl-CoA. Malonyl-CoA + Palmitoyl-CoA <=> 3-Oxostearoyl-CoA + CoA + CO2 (R07758, EC 2.3.1.199). Catalysed by elongation of very long chain fatty acids protein 6: elovl6l, elovl6.
  3-Oxostearoyl-CoA => 3-Hydroxyoctadecanoyl-CoA. 3-Oxostearoyl-CoA + NADPH + H+ <=> 3-Hydroxyoctadecanoyl-CoA + NADP+ (R07759, EC 1.1.1.330). Catalysed by 17beta-estradiol 17-dehydrogenase / very-long-chain 3-oxoacyl-CoA reductase: hsd17b12a (127157062), hsd20b2 (127166186), hsd17b12b (127168373).
  3-Hydroxyoctadecanoyl-CoA => (2E)-Octadecenoyl-CoA. 3-Hydroxyoctadecanoyl-CoA <=> (2E)-Octadecenoyl-CoA + H2O (R07760, EC 4.2.1.134). Catalysed by very-long-chain (3R)-3-hydroxyacyl-CoA dehydratase: hacd1 (127168771), hacd4 (127168912), hacd2 (127170871), hacd3 (127180697).
  (2E)-Octadecenoyl-CoA => Stearoyl-CoA. (2E)-Octadecenoyl-CoA + NADPH + H+ <=> Stearoyl-CoA + NADP+ (R07761, EC 1.3.1.93). Catalysed by very-long-chain enoyl-CoA reductase: tecrl2a (127155585), tecra (127159429), tecrb (127177638), tecrl2b (127181132).
  Links Stearoyl-CoA and Oleoyl-CoA. Stearoyl-CoA + 2 Ferrocytochrome b5 + Oxygen + 2 H+ <=> Oleoyl-CoA + 2 Ferricytochrome b5 + 2 H2O (R02222, EC 1.14.19.1). Catalysed by stearoyl-CoA desaturase (Delta-9 desaturase): scd (127174485), scdb (127175018).
  Linoleoyl-CoA => gamma-Linolenoyl-CoA. Linoleoyl-CoA + 2 Ferrocytochrome b5 + Oxygen + 2 H+ <=> gamma-Linolenoyl-CoA + 2 Ferricytochrome b5 + 2 H2O (R03814, EC 1.14.19.3). Catalysed by acyl-CoA 6-desaturase (Delta-6 desaturase): fads2 (127157126).
  (9Z,12Z,15Z)-Octadecatrienoyl-CoA => (6Z,9Z,12Z,15Z)-Octadecatetraenoyl-CoA. (9Z,12Z,15Z)-Octadecatrienoyl-CoA + 2 Ferrocytochrome b5 + Oxygen + 2 H+ <=> (6Z,9Z,12Z,15Z)-Octadecatetraenoyl-CoA + 2 Ferricytochrome b5 + 2 H2O (R07933, EC 1.14.19.3). Catalysed by acyl-CoA 6-desaturase (Delta-6 desaturase): fads2.
  Oleoyl-CoA => (6Z,9Z)-Octadecadienoyl-CoA. Oleoyl-CoA + 2 Ferrocytochrome b5 + Oxygen + 2 H+ <=> (6Z,9Z)-Octadecadienoyl-CoA + 2 Ferricytochrome b5 + 2 H2O (R12167, EC 1.14.19.3). Catalysed by acyl-CoA 6-desaturase (Delta-6 desaturase): fads2.
  L-Palmitoylcarnitine => Palmitoyl-CoA. Palmitoyl-CoA + L-Carnitine <=> CoA + L-Palmitoylcarnitine (R01923, EC 2.3.1.21). Catalysed by carnitine O-palmitoyltransferase 1, liver isoform: 127155916, cpt1a2b (127156528), cpt1ab (127156948), cpt1aa (127168471), cpt1b (127180869); carnitine O-palmitoyltransferase 2: cpt2 (127170280).
  (9Z,12Z,15Z,18Z,21Z)-Tetracosapentaenoyl-CoA => (6Z,9Z,12Z,15Z,18Z,21Z)-Tetracosahexaenoyl-CoA. (9Z,12Z,15Z,18Z,21Z)-Tetracosapentaenoyl-CoA + 2 Ferrocytochrome b5 + Oxygen + 2 H+ <=> (6Z,9Z,12Z,15Z,18Z,21Z)-Tetracosahexaenoyl-CoA + 2 Ferricytochrome b5 + 2 H2O (R11110, EC 1.14.19.3). Catalysed by acyl-CoA 6-desaturase (Delta-6 desaturase): fads2.
  (9Z,12Z,15Z,18Z)-Tetracosatetraenoyl-CoA => (6Z,9Z,12Z,15Z,18Z)-Tetracosapentaenoyl-CoA. (9Z,12Z,15Z,18Z)-Tetracosatetraenoyl-CoA + 2 Ferrocytochrome b5 + Oxygen + 2 H+ <=> (6Z,9Z,12Z,15Z,18Z)-Tetracosapentaenoyl-CoA + 2 Ferricytochrome b5 + 2 H2O (R11111, EC 1.14.19.3). Catalysed by acyl-CoA 6-desaturase (Delta-6 desaturase): fads2.
  Icosenoyl-CoA => (8Z,11Z)-Icosadienoyl-CoA. Icosenoyl-CoA + 2 Ferrocytochrome b5 + Oxygen + 2 H+ <=> (8Z,11Z)-Icosadienoyl-CoA + 2 Ferricytochrome b5 + 2 H2O (R12168, EC 1.14.19.3). Catalysed by acyl-CoA 6-desaturase (Delta-6 desaturase): fads2.
  (11Z,14Z,17Z)-Icosatrienoyl-CoA => (8Z,11Z,14Z,17Z)-Icosatetraenoyl-CoA. (11Z,14Z,17Z)-Icosatrienoyl-CoA + 2 Ferrocytochrome b5 + Oxygen + 2 H+ <=> (8Z,11Z,14Z,17Z)-Icosatetraenoyl-CoA + 2 Ferricytochrome b5 + 2 H2O (R12170, EC 1.14.19.3). Catalysed by acyl-CoA 6-desaturase (Delta-6 desaturase): fads2.
  (11Z,14Z)-Icosadienoyl-CoA => 8,11,14-Eicosatrienoyl-CoA. (11Z,14Z)-Icosadienoyl-CoA + 2 Ferrocytochrome b5 + Oxygen + 2 H+ <=> 8,11,14-Eicosatrienoyl-CoA + 2 Ferricytochrome b5 + 2 H2O (R12171, EC 1.14.19.3). Catalysed by acyl-CoA 6-desaturase (Delta-6 desaturase): fads2.
  Malonate => Malonyl-CoA. ATP + Malonate + CoA <=> AMP + Diphosphate + Malonyl-CoA (R12300, EC 6.2.1.76, 6.2.1.-). Catalysed by malonyl-CoA/methylmalonyl-CoA synthetase: acsf3 (127168923).

## Other genes on the map
  elovl2 (127155682): elongation of very long chain fatty acids protein 2 [K10205; EC 2.3.1.199]
  elovl5 (127174784): elongation of very long chain fatty acids protein 5 [K10244; EC 2.3.1.199]
  elovl1a (127172738): elongation of very long chain fatty acids protein 1a [K10247; EC 2.3.1.199]
  elovl1b (127172855): elongation of very long chain fatty acids protein 1b [K10247; EC 2.3.1.199]
  elovl4b (127154987): elongation of very long chain fatty acids protein 4b [K10249; EC 2.3.1.199]
  elovl8b (127169539): ELOVL fatty acid elongase 8b [K10249; EC 2.3.1.199]
  elovl8a (127176865): ELOVL fatty acid elongase 8a isoform X1 [K10249; EC 2.3.1.199]
  elovl4a (127178872): elongation of very long chain fatty acids protein 4a [K10249; EC 2.3.1.199]
  elovl7a (127169801): elongation of very long chain fatty acids protein 7a [K10250; EC 2.3.1.199]
  elovl7b (127171496): elongation of very long chain fatty acids protein 7 [K10250; EC 2.3.1.199]
  hsd17b8 (127181953): 17beta-estradiol 17-dehydrogenase / 3alpha(17beta)-hydroxysteroid dehydrogenase (NAD+) / 3-oxoacyl-[acyl-carrier protein] reductase alpha subunit [K13370; EC 1.1.1.62, 1.1.1.239]

## Modules complete in this genome
  beta-Oxidation, acyl-CoA synthesis (M00086)
  Fatty acid elongation in endoplasmic reticulum (M00415)
  Fatty acid biosynthesis, initiation (M00082)
  Fatty acid biosynthesis, elongation (M00083)
  Fatty acid elongation in mitochondria (M00085)
  beta-Oxidation (M00087)
  beta-Oxidation, peroxisome, VLCFA (M00861)
  Fatty acid biosynthesis in mitochondria, animals (M00873)
